SRR9275315.asm1 (Gibbons-Lab/2021_microbiome_course_data): Lysine biosynthesis
Organism: an organism or community that the file does not name
5 reactions and 5 genes.
The model file names no subsystems; reactions are grouped by the subsystem or pathway that their identifiers have in BiGG, VMH, KEGG or MetaCyc, so a group may be only a fragment of its pathway.

1. Dihydrodipicolinate reductase (NADH) reversible, EC 1.3.1.26
   2,3-Dihydrodipicolinate + H+ + NADH → NAD+ + 2,3,4,5-Tetrahydrodipicolinate  (cytosol)
   Genes: k141_224_176
   MetaNetX MNXR134417

2. L-2,3,4,5-tetrahydrodipicolinate N2-acetyltransferase, EC 2.3.1.-, 2.3.1.89
   Acetyl-CoA + H2O + 2,3,4,5-Tetrahydrodipicolinate ⇌ CoA + N-Acetyl-L-2-amino-6-oxopimelate  (cytosol)
   Genes: k141_215_54 or k141_336_48
   Rhea 13085, 13086; KEGG R04364; MetaNetX MNXR95864

3. E N-acetyl-L,L-diaminopimelate aminotransferase, EC 2.6.1.-
   L-Glutamate + N-Acetyl-L-2-amino-6-oxopimelate ⇌ 2-Oxoglutarate + N6-Acetyl-LL-2,6-diaminoheptanedioate  (cytosol)
   Genes: k141_283_56
   Rhea 25315, 25316; KEGG R04467; MetaNetX MNXR95434

4. AACT
   Acetyl-CoA + 2-Oxoglutarate + H2O + 2 H+ ⇌ CoA + 2 Hydroxybutane 1 2 4 tricarboxylate C7H7O7  (cytosol)
   Genes: k141_286_64

5. HICITD
   Homoisocitrate C7H7O7 + NAD+ ⇌ 2 Oxoadipate + CO2 + 3 H+ + NADH  (cytosol)
   Genes: k141_286_64